Lactobacillus jensenii IM18-3 (Tjmoutinho/Lactobacillus): Glycine, serine and threonine metabolism
Organism: Lactobacillus jensenii
6 reactions and 8 genes.
The model file names no subsystems; reactions are grouped by the subsystem or pathway that their identifiers have in BiGG, VMH, KEGG or MetaCyc, so a group may be only a fragment of its pathway.

- ATP + Glycerate <-> ADP + H+ + 3-Phosphoglycerate in the cytosol. ATP:(R)-glycerate 3-phosphotransferase (EC 2.7.1.31), encoded by 1434654_._3_._peg_._348.
- H2O + Glycine + 5-10-Methylenetetrahydrofolate <-> L-Serine + Tetrahydrofolate in the cytosol. 5,10-Methylenetetrahydrofolate:glycine hydroxymethyltransferase (EC 2.1.2.1), encoded by 1434654_._3_._peg_._101.
- L-Serine -> NH3 + Pyruvate in the cytosol. L-serine ammonia-lyase (EC 4.2.1.13, 4.3.1.17, 4.3.1.19), encoded by (1434654_._3_._peg_._700 or 1434654_._3_._peg_._701) and 1434654_._3_._peg_._699.
- NADP + Choline <-> NADPH + H+ + Betaine aldehyde in the cytosol. rxn12191 (EC 1.1.1.-, 1.1.1.1), encoded by 1434654_._3_._peg_._1547 or 1434654_._3_._peg_._510.
- NAD + Choline <-> NADH + H+ + Betaine aldehyde in the cytosol. choline dehydrogenase (EC 1.1.1.1), encoded by 1434654_._3_._peg_._1547 or 1434654_._3_._peg_._510.
- H2O + Cystathionine -> NH3 + L-Cysteine + 2-Oxobutyrate in the cytosol. L-cystathionine cysteine-lyase (deaminating; 2-oxobutanoate-forming) (EC 4.4.1.1), encoded by 1434654_._3_._peg_._851.